Fatty acid oxidation in Salmonella enterica subsp enterica serovar Paratyphi B str SPB7
Subsystem of AGORA2 Salmonella enterica subsp enterica serovar Paratyphi B str SPB7, a genome-scale metabolic model of Salmonella enterica subsp enterica serovar Paratyphi B str SPB7, version 2.01. It holds 21 reactions and 19 genes.

1. acetyl-CoA C-acyltransferase (butanoyl-CoA) (r) (ACACT2r), EC 2.3.1.16
   Acetyl-CoA + Butanoyl-CoA ⇌ 3-Oxohexanoyl-CoA + CoA  (cytosol)
   Genes: (WP_001248113.1 or SPAB_RS20085 or SPAB_RS02385 or WP_000438632.1) or (SPAB_RS15300 or SPAB_RS02385 or WP_000665984.1 or SPAB_RS20085)

2. acetyl-CoA C-acyltransferase (hexanoyl-CoA) (r) (ACACT3r), EC 2.3.1.16
   Acetyl-CoA + Hexanoyl-CoA (n-C6:0CoA) ⇌ 3-Oxooctanoyl-CoA + CoA  (cytosol)
   Genes: WP_000438632.1 or SPAB_RS02385 or SPAB_RS20085 or WP_001248113.1

3. acetyl-CoA C-acyltransferase (octanoyl-CoA) (r) (ACACT4r), EC 2.3.1.16
   Acetyl-CoA + Octanoyl-CoA (n-C8:0CoA) ⇌ 3-Oxodecanoyl-CoA + CoA  (cytosol)
   Genes: WP_001248113.1 or SPAB_RS20085 or WP_000438632.1 or SPAB_RS02385

4. acetyl-CoA C-acyltransferase (decanoyl-CoA) (r) (ACACT5r), EC 2.3.1.16
   Acetyl-CoA + Decanoyl-CoA (n-C10:0CoA) ⇌ 3-Oxododecanoyl-CoA + CoA  (cytosol)
   Genes: SPAB_RS02385 or WP_000438632.1 or WP_001248113.1 or SPAB_RS20085

5. acetyl-CoA C-acyltransferase (dodecanoyl-CoA) (r) (ACACT6r), EC 2.3.1.16
   Acetyl-CoA + Dodecanoyl-CoA (n-C12:0CoA) ⇌ 3-Oxotetradecanoyl-CoA + CoA  (cytosol)
   Genes: SPAB_RS20085 or WP_001248113.1 or SPAB_RS02385 or WP_000438632.1

6. acetyl-CoA C-acyltransferase (tetradecanoyl-CoA) (r) (ACACT7r), EC 2.3.1.16
   Acetyl-CoA + Tetradecanoyl-CoA (n-C14:0CoA) ⇌ 3-oxopalmitoyl-CoA(4-) + CoA  (cytosol)
   Genes: WP_000438632.1 or SPAB_RS02385 or WP_001248113.1 or SPAB_RS20085

7. O-Acylcarnitine acylhydrolase (ACAH)
   H2O + O-Acylcarnitine ⇌ R total + L-Carnitine + H+  (cytosol)
   Genes: SPAB_RS11115 or WP_000815474.1

8. crotonobetainyl-CoA: carnitine CoA transferase (CRNCBCT), EC 2.8.3.21
   L-Carnitine + crotonobetainyl-CoA ⇌ L-Carnitinyl-CoA + crotonobetaine  (cytosol)
   Genes: SPAB_RS00355

9. Butyrobetainyl-CoA conversion to crotonobetainyl-CoA (BBTCOAOX)
   gamma-butyrobetainyl-CoA + NAD+ ⇌ crotonobetainyl-CoA + H+ + NADH  (cytosol)

10. Acylcoa Hydrolase, Cis, Cis-11, 14-Eicosadienoyl Coenzyme A (CE4843HYDc)
   cis,cis-11,14-eicosadienoyl-CoA + H2O → CoA + Cis,Cis-11,14-Eicosadienoic Acid + H+  (cytosol)
   Genes: WP_000425487.1 or SPAB_RS03375

11. (13Z,16Z)-Docosadi-13,16-enoyl-CoA hydrolase (DCOAH)
   (13Z,16Z)-Docosadi-13,16-enoyl-CoA + H2O ⇌ CoA + 13,16-Docosadienoic acid + 2 H+  (cytosol)
   Genes: WP_000425487.1 or SPAB_RS03375

12. fatty-acyl-ACP hydrolase (FA80ACPHi), EC 3.1.2.21
   H2O + Octanoyl-ACP (n-C8:0ACP) → acyl carrier protein + H+ + octanoate (n-C8:0)  (cytosol)
   Genes: WP_000425487.1 or SPAB_RS03375

13. Acetyl Coenzyme A Acp Transacylase (ACOATA), EC 2.3.1.38
   acyl carrier protein + Acetyl-CoA ⇌ Acetyl-ACP + CoA  (cytosol)
   Genes: SPAB_RS09485 and SPAB_RS09465

14. fatty-acyl-ACP hydrolase (FAACPH)
   Decanoyl-ACP (n-C10:0ACP) + H2O ⇌ acyl carrier protein + caprate + H+  (cytosol)
   Genes: WP_000425487.1 or SPAB_RS03375

15. Malonyl Coenzyme A-Acp Transacylase (MCOATA), EC 2.3.1.85
   acyl carrier protein + Malonyl-CoA ⇌ CoA + Malonyl-[acyl-carrier protein]  (cytosol)
   Genes: SPAB_RS09480

16. (3S)-3-Hydroxyacyl-CoA:NAD+ oxidoreductase (HACLCOAOR)
   (S)-3-Hydroxyacyl-CoA + NAD+ ⇌ 3-Oxoacyl-CoA + H+ + NADH  (cytosol)
   Genes: SPAB_RS02390 or SPAB_RS20090

17. Palmitoyl Coenzyme A Hydrolase (HMR_0366), EC 3.1.2.2
   clupanodonyl CoA + H2O → clupanodonic acid + CoA + H+  (cytosol)
   Genes: WP_000425487.1 or SPAB_RS03375

18. Palmitoyl Coenzyme A Hydrolase (HMR_0382), EC 3.1.2.2
   11Z,14Z,17Z-Eicosatrienoyl Coenzyme A + H2O → 11,14,17-Eicosatrienoic acid + CoA + H+  (cytosol)
   Genes: SPAB_RS03375 or WP_000425487.1

19. Palmitoyl Coenzyme A Hydrolase (HMR_0414), EC 3.1.2.2
   adrenyl coenzyme A + H2O → adrenic acid + CoA + H+  (cytosol)
   Genes: SPAB_RS03375 or WP_000425487.1

20. Palmitoyl-CoA:retinol O-acyltransferase (PCOAAT)
   O2 + Palmitoyl-CoA (n-C16:0CoA) + All-trans-Retinol → Retinyl Palmitate + CoA + H2O  (cytosol)
   Genes: SPAB_RS02645 or WP_000086692.1

21. (5-Glutamyl)-Peptide:Amino-Acid 5-Glutamyltransferase Arachidonic Acid Metabolism (r0641), EC 3.4.19.14
   H2O + leukotriene C4(2-) ⇌ L-glutamate + Leukotriene D4  (cytosol)
   Genes: WP_001113055.1